A KEGG organism pathway
Organism: Streptacidiphilus sp. PB12-B1b (Prokaryotes > Bacteria > Actinomycetota > Kitasatosporales)
Projected from a reference pathway through KEGG orthologs, so not all of it need apply to this organism.
Only part of this genome's gene assignments is listed here.

Reactions:
  Xanthosine 5'-phosphate => GMP. ATP + Xanthosine 5'-phosphate + Ammonia <=> AMP + Diphosphate + GMP (R01230, EC 6.3.5.2). Catalysed by GMP synthase (glutamine-hydrolysing): guaA (GXW83_29755).
  Xanthosine 5'-phosphate => GMP. ATP + Xanthosine 5'-phosphate + L-Glutamine + H2O <=> AMP + Diphosphate + GMP + L-Glutamate (R01231, EC 6.3.5.2). Catalysed by GMP synthase (glutamine-hydrolysing): guaA.
  Hypoxanthine => IMP. IMP + Diphosphate <=> Hypoxanthine + 5-Phospho-alpha-D-ribose 1-diphosphate (R01132, EC 2.4.2.8). Catalysed by hypoxanthine phosphoribosyltransferase: hpt (GXW83_03085).
  Guanine => GMP. GMP + Diphosphate <=> Guanine + 5-Phospho-alpha-D-ribose 1-diphosphate (R01229, EC 2.4.2.8). Catalysed by hypoxanthine phosphoribosyltransferase: hpt.
  Thymidine <=> Thymine. Thymidine + Orthophosphate <=> Thymine + 2-Deoxy-D-ribose 1-phosphate (R01570, EC 2.4.2.4). Catalysed by thymidine phosphorylase: GXW83_29480.
  Xanthine => Xanthosine 5'-phosphate. Xanthosine 5'-phosphate + Diphosphate <=> Xanthine + 5-Phospho-alpha-D-ribose 1-diphosphate (R02142, EC 2.4.2.8). Catalysed by hypoxanthine phosphoribosyltransferase: hpt.

This pathway is Nucleotide metabolism - Streptacidiphilus sp. PB12-B1b.
KEGG pathway stpz01232
Class: Pathway map
